# Cationic antimicrobial peptide (CAMP) resistance - Synechococcus sp. KORDI-52
KEGG pathway synd01503
Organism: Synechococcus sp. KORDI-52 (Prokaryotes > Bacteria > Cyanobacteriota > Synechococcus)
Genes are placed on KEGG's reference pathway by orthology. The organism may not use every step.
Class: Human Diseases > Drug resistance: antimicrobial

Interactions and regulation (reference wiring, genes placed by orthology)
- KR52_01985 [acrA]/KR52_04670 [acrA]/KR52_04770 [acrA] binds KR52_01990 [acrB]/KR52_04675 [acrB].
- KR52_05500 [lpxA] activates KDO2-lipid A.

Genes
- KR52_10960: cell wall hydrolase [K01448; EC 3.5.1.28]
- KR52_01985: hypothetical protein [K03585]
- KR52_04670: secretion protein HlyD [K03585]
- KR52_04770: hypothetical protein [K03585]
- KR52_01990: RND transporter [K18138]
- KR52_04675: RND transporter [K18138]
- KR52_05500: UDP-N-acetylglucosamine acyltransferase [K00677; EC 2.3.1.129]
